Listeria_grayi_DSM_20601 (opencobra/cobratoolbox): Phenylalanine metabolism
Organism: Listeria grayi DSM 20601
11 reactions and 11 genes.

1. 3-deoxy-D-arabino-heptulosonate 7-phosphate synthetase (DDPA), EC 2.5.1.54
   H2O + Phosphoenolpyruvate + D-Erythrose 4-phosphate => phosphate + 2-Dehydro-3-deoxy-D-arabino-heptonate 7-phosphate  (cytosol)
   Genes: 525367.9.peg.273

2. 3-dehydroquinate synthase (DHQS), EC 4.2.3.4
   2-Dehydro-3-deoxy-D-arabino-heptonate 7-phosphate => phosphate + 3-Dehydroquinate  (cytosol)
   Genes: 525367.9.peg.1717

3. 3-dehydroquinate dehydratase, irreversible (DHQTi), EC 4.2.1.10
   3-Dehydroquinate => H2O + 3-Dehydroshikimate  (cytosol)
   Genes: 525367.9.peg.1466

4. shikimate dehydrogenase (SHK3Dr), EC 1.1.1.25, 1.1.1.282
   H+ + NADPH + 3-Dehydroshikimate <=> NADP+ + Shikimate  (cytosol)
   Genes: 525367.9.peg.413

5. shikimate kinase (SHKK), EC 2.7.1.71
   ATP + Shikimate => H+ + ADP + Shikimate 5-phosphate  (cytosol)
   Genes: 525367.9.peg.2450

6. 3-phosphoshikimate 1-carboxyvinyltransferase (PSCVT), EC 2.5.1.19
   Phosphoenolpyruvate + Shikimate 5-phosphate <=> phosphate + 5-O-(1-Carboxyvinyl)-3-phosphoshikimate  (cytosol)
   Genes: 525367.9.peg.1721

7. chorismate synthase (CHORS), EC 4.2.3.5
   5-O-(1-Carboxyvinyl)-3-phosphoshikimate => phosphate + chorismate  (cytosol)
   Genes: 525367.9.peg.1716

8. chorismate mutase (CHORM), EC 5.4.99.5
   chorismate => Prephenate  (cytosol)
   Genes: 525367.9.peg.1718 or 525367.9.peg.273

9. L-arogenate:2-oxoglutarate aminotransferase (LARGNAT)
   Oxaloacetate + L-Arogenate <=> L-aspartate(1-) + Prephenate  (cytosol)
   Genes: 525367.9.peg.1719 or 525367.9.peg.2380

10. prephenate dehydratase (PPNDH), EC 4.2.1.51, 4.2.1.91
   H+ + Prephenate => H2O + CO2 + keto-phenylpyruvate  (cytosol)
   Genes: 525367.9.peg.350

11. phenylalanine transaminase (PHETA1), EC 2.6.1.1, 2.6.1.5, 2.6.1.57
   2-Oxoglutarate + L-phenylalanine <=> L-glutamate(1-) + keto-phenylpyruvate  (cytosol)
   Genes: 525367.9.peg.1719 or (525367.9.peg.1719 and 525367.9.peg.2380)

Genes: 525367.9.peg.1718, 525367.9.peg.273, 525367.9.peg.1716, 525367.9.peg.1717, 525367.9.peg.1466, 525367.9.peg.1719, 525367.9.peg.2380, 525367.9.peg.350, 525367.9.peg.1721, 525367.9.peg.413, 525367.9.peg.2450